1199191.3 (emmamglass/PATHGENN): fatty acid beta-oxidation II (peroxisome)
Organism: Legionella pneumophila subsp. pneumophila str. Thunder Bay
3 reactions and 6 genes.
The model file names no subsystems; reactions are grouped by the subsystem or pathway that their identifiers have in BiGG, VMH, KEGG or MetaCyc, so a group may be only a fragment of its pathway.
The model names genes by KEGG entries, such as lpu:LPE509_02926. These are probably homologs, not this organism's own genes.

- O2 + Myristoyl-CoA → H2O2 + (2E)-Tetradecenoyl-CoA in the cytosol. Acyl-Coa Oxidase (EC 1.3.3.6), encoded by lpu:LPE509_02926 or lpm:LP6_2199 or lpn:lpg1726 or dgi:Desgi_4674.
- Palmitoyl-CoA + O2 → (2E)-Hexadecenoyl-CoA + H2O2 in the cytosol. Acyl-Coa Oxidase (EC 1.3.3.6), encoded by lpu:LPE509_02926 or lpm:LP6_2199 or lpn:lpg1726 or dgi:Desgi_4674.
- Hexanoyl-CoA + O2 → (2E)-Hexenoyl-CoA + H2O2 in the cytosol. Acyl-Coa Oxidase (EC 1.3.3.6), encoded by lpu:LPE509_02926 or fnu:FN1424 or lpm:LP6_2199 or lpp:lpp0931 or lpn:lpg1726 or dgi:Desgi_4674.

Genes: lpu:LPE509_02926, lpm:LP6_2199, lpn:lpg1726, dgi:Desgi_4674, fnu:FN1424, lpp:lpp0931